1356.0 (lanl/friendlyNets): Fatty acid elongation
Organism: Enterococcus sulfureus
7 reactions and 2 genes.
The model file names no subsystems; reactions are grouped by the subsystem or pathway that their identifiers have in BiGG, VMH, KEGG or MetaCyc, so a group may be only a fragment of its pathway.

- Hexanoyl-CoA + Acetyl-CoA ⇌ 3-Oxooctanoyl-CoA + CoA in the cytosol. Hexanoyl-CoA:acetyl-CoA C-acyltransferase (EC 2.3.1.16), encoded by EOT47965.1.
- Octanoyl-CoA + Acetyl-CoA ⇌ 3-Oxodecanoyl-CoA + CoA in the cytosol. Octanoyl-CoA:acetyl-CoA C-acyltransferase (EC 2.3.1.16), encoded by EOT47965.1 or EOT47965.1.
- Myristoyl-CoA + Acetyl-CoA ⇌ 3-Oxopalmitoyl-CoA + CoA in the cytosol. myristoyl-CoA:acetylCoA C-myristoyltransferase (EC 2.3.1.155, 2.3.1.16), encoded by EOT47965.1.
- Decanoyl-CoA + Acetyl-CoA ⇌ 3-Oxododecanoyl-CoA + CoA in the cytosol. Decanoyl-CoA:acetyl-CoA C-acyltransferase (EC 2.3.1.16), encoded by EOT47965.1 or EOT47965.1.
- (S)-Hydroxyhexanoyl-CoA + NAD ⇌ 3-Oxohexanoyl-CoA + NADH + H+ in the cytosol. (S)-Hydroxyhexanoyl-CoA:NAD+ oxidoreductase (EC 1.1.1.211, 1.1.1.35), encoded by EOT45893.1.
- Butyryl-CoA + Acetyl-CoA ⇌ CoA + 3-Oxohexanoyl-CoA in the cytosol. butanoyl-CoA:acetyl-CoA C-butanoyltransferase (EC 2.3.1.16, 2.3.1.9), encoded by EOT47965.1 or EOT47965.1.
- Lauroyl-CoA + Acetyl-CoA ⇌ 3-Oxotetradecanoyl-CoA + CoA in the cytosol. Lauroyl-CoA:acetyl-CoA C-acyltransferase (EC 2.3.1.16), encoded by EOT47965.1 or EOT47965.1.